AGORA2 Enterococcus faecium E1623: Lysine metabolism
Organism: Enterococcus faecium E1623
7 reactions and 6 genes.

reaction | equation | compartment | EC | gene rule | PMID
4HTHDS: 4-hydroxy-tetrahydrodipicolinate synthase | L-Aspartate 4-semialdehyde + Pyruvate ⇌ 4-hydroxy-tetrahydrodipicolinate + H2O + H+ | cytosol | - | 1138906.3.2606.peg | -
4HTHDR: 4-hydroxy-tetrahydrodipicolinate reductase | 4-hydroxy-tetrahydrodipicolinate + H+ + NADH ⇌ H2O + NAD+ + 2,3,4,5-Tetrahydrodipicolinate | cytosol | - | 1138906.3.2607.peg | -
26DAPLLATi: L,L-diaminopimelate aminotransferase (irreversible) | L-glutamate + H2O + H+ + 2,3,4,5-Tetrahydrodipicolinate → LL-2,6-Diaminoheptanedioate + 2-Oxoglutarate | cytosol | - | 1138906.3.2608.peg | -
DAPE: diaminopimelate epimerase | LL-2,6-Diaminoheptanedioate ⇌ meso-2,6-Diaminoheptanedioate | cytosol | 5.1.1.7 | OIO_RS19135 | -
ACEDIPIT: Acetyl-L,L-diaminopimelate aminotransferase | 2-Oxoglutarate + N6-Acetyl-LL-2,6-diaminoheptanedioate ⇌ N Acetyl L 2 amino 6 oxopimelate + L-glutamate | cytosol | 2.6.1.- | 1138906.3.2611.peg | -
DAPDAi: N-acetyl-L,L-diaminopimelate deacetylase irreversible | H2O + N6-Acetyl-LL-2,6-diaminoheptanedioate → LL-2,6-Diaminoheptanedioate + Acetate | cytosol | - | 1138906.3.2605_17.peg | -
LYSDC: lysine decarboxylase | H+ + L-lysine → 1,5-Diaminopentane + CO2 | cytosol | 4.1.1.18 | - | -

Genes: 1138906.3.2608.peg, 1138906.3.2607.peg, 1138906.3.2606.peg, 1138906.3.2611.peg, 1138906.3.2605_17.peg, OIO_RS19135